KBase model GCF_000010125.1: Phenylalanine metabolism
Organism: Staphylococcus saprophyticus subsp. saprophyticus ATCC 15305 = NCTC 7292
3 reactions and 7 genes.
The model file names no subsystems; reactions are grouped by the subsystem or pathway that their identifiers have in BiGG, VMH, KEGG or MetaCyc, so a group may be only a fragment of its pathway.

1. 2-phenylacetamide amidohydrolase, EC 3.5.1.4
   H2O + H+ + 2-Phenylacetamide <-> NH3 + PACT  (cytosol)
   Genes: SSP_RS04195

2. (S)-3-hydroxyacyl-CoA:NAD+ oxidoreductase, EC 1.1.1.157, 1.1.1.35
   NAD + 4 H+ + (3S)-3-Hydroxyadipyl-CoA <-> NADH + 3-Oxoadipyl-CoA  (cytosol)
   Genes: SSP_RS01250 and SSP_RS02690 and fadB and SSP_RS02190

3. L-Phenylalanine:2-oxoglutarate aminotransferase, EC 2.6.1.1, 2.6.1.5, 2.6.1.57
   2-Oxoglutarate + L-Phenylalanine <-> L-Glutamate + Phenylpyruvate  (cytosol)
   Genes: SSP_RS02085 and hisC